Inorganic Ion Transport and Metabolism in an organism or community that the file does not name
Subsystem of modelGb7_bin9 (Angione-Lab/XTREAM-WP2-metabolic-modelling), a genome-scale metabolic model of an organism or community that the file does not name. It holds 11 reactions and 10 genes.
The model file names no subsystems; reactions are grouped by the subsystem or pathway that their identifiers have in BiGG, VMH, KEGG or MetaCyc, so a group may be only a fragment of its pathway.

1. Cobalt transport in via permease (no H+) (COBALT2tpp)
   Co2+ [periplasm] => Co2+ [cytosol]

2. Copper (Cu+2) ABC transporter (periplasm) (CU2abcpp), EC 3.6.3.4
   ATP [cytosol] + Copper [cytosol] + H2O [cytosol] => ADP [cytosol] + Copper [periplasm] + H+ [cytosol] + Phosphate [cytosol]
   Genes: NODE_10687_length_6940_cov_56_002469

3. Iron (II) transport via ABC system (periplasm) (FE2abcpp)
   ATP [cytosol] + Fe2+ [periplasm] + H2O [cytosol] => ADP [cytosol] + Fe2+ [cytosol] + H+ [cytosol] + Phosphate [cytosol]
   Genes: NODE_28439_length_4063_cov_51_047655

4. Ferroxidase (FEROpp), EC 1.16.3.1
   4 Fe2+ + 4 H+ + O2 => 4 Iron (Fe3+) + 2 H2O  (periplasm)
   Genes: NODE_100054_length_1896_cov_69_738729

5. Iron (III) transport via ABC system (periplasm to cytoplasm) (FE3abcpp), EC 3.6.3.30
   ATP [cytosol] + Iron (Fe3+) [periplasm] + H2O [cytosol] => ADP [cytosol] + Iron (Fe3+) [cytosol] + H+ [cytosol] + Phosphate [cytosol]
   Genes: NODE_34406_length_3636_cov_48_038257 or (NODE_27838_length_4115_cov_52_054926 and NODE_34406_length_3636_cov_48_038257)

6. Ammonia reversible transport (periplasm) (NH4tpp)
   Ammonium [periplasm] <=> Ammonium [cytosol]
   Genes: none (spontaneous)

7. Nickel transport via ABC system (uptake, periplasm) (NI2uabcpp), EC 3.6.3.24
   ATP [cytosol] + H2O [cytosol] + Nickel [periplasm] => ADP [cytosol] + H+ [cytosol] + Nickel [cytosol] + Phosphate [cytosol]
   Genes: (NODE_107869_length_1806_cov_49_180468 and NODE_22416_length_4647_cov_48_547692) or (NODE_107869_length_1806_cov_49_180468 and NODE_64571_length_2497_cov_51_409091) or (NODE_22416_length_4647_cov_48_547692 and NODE_49304_length_2944_cov_75_307719 and NODE_64571_length_2497_cov_51_409091)

8. O2 transport via diffusion (periplasm) (O2tpp)
   O2 [periplasm] <=> O2 [cytosol]
   Genes: none (spontaneous)

9. Staphyloferrin A synthase (STAS)
   2 ATP + 2 Citrate + 3 H+ + Ornithine => 2 AMP + 2 Diphosphate + Staphyloferrin A  (cytosol)

10. Sulfate transport via ABC system (periplasm) (SULabcpp), EC 3.6.3.25
   ATP [cytosol] + H2O [cytosol] + Sulfate [periplasm] => ADP [cytosol] + H+ [cytosol] + Phosphate [cytosol] + Sulfate [cytosol]

11. Zinc (Zn+2) transport via ABC system (periplasm) (ZNabcpp), EC 3.6.3.5
   ATP [cytosol] + H2O [cytosol] + Zinc [periplasm] => ADP [cytosol] + H+ [cytosol] + Phosphate [cytosol] + Zinc [cytosol]
   Genes: NODE_117298_length_1707_cov_38_360169 or NODE_28439_length_4063_cov_51_047655